1328.24 (emmamglass/Bacterial_Pathogens_GENRE_Database): Glycolysis / Gluconeogenesis
Organism: Streptococcus anginosus
26 reactions and 43 genes.
The model file names no subsystems; reactions are grouped by the subsystem or pathway that their identifiers have in BiGG, VMH, KEGG or MetaCyc, so a group may be only a fragment of its pathway.
The model names genes by KEGG entries, such as sans:DK43_09750. These are probably homologs, not this organism's own genes.

1. Aldose 1-epimerase (rxn34185_c), EC 5.1.3.3
   D-Glucose <=> beta-D-Glucose  (cytosol)
   Genes: sans:DK43_09750 or ssv:SSU98_0443

2. Glucokinase (rxn33404_c), EC 2.7.1.1, 2.7.1.2
   ATP + beta-D-Glucose <=> ADP + H+ + beta-D-Glucose 6-phosphate  (cytosol)
   Genes: sans:DK43_05065 or myl:C3E77_01360 or bce:BC0441 or sui:SSUJS14_0202 or rge:RGE_02550

3. Salicin 6-phosphate glucohydrolase (rxn03482_c), EC 3.2.1.86
   Salicin-6P + H2O <=> Saligenin + beta-D-Glucose 6-phosphate  (cytosol)
   Genes: sans:DK43_01605 or sans:DK43_02275 or sga:GALLO_1003 or sans:DK43_01555 or ecas:ECBG_00555

4. Arbutin 6-phosphate glucohydrolase (rxn03481_c), EC 3.2.1.86
   Arbutin-6P + H2O <=> Quinol + beta-D-Glucose 6-phosphate  (cytosol)
   Genes: sans:DK43_01605 or sans:DK43_02275 or sga:GALLO_1003 or sans:DK43_01555 or ecas:ECBG_00555

5. Glucose-6-Phosphate Isomerase (rxn34220_c), EC 5.1.3.15, 5.3.1.9
   D-glucose-6-phosphate <=> beta-D-Glucose 6-phosphate  (cytosol)
   Genes: sans:DK43_01220

6. Glucose-6-Phosphate Isomerase (rxn33486_c), EC 5.3.1.9
   beta-D-Glucose 6-phosphate <=> D-fructose-6-phosphate  (cytosol)
   Genes: sans:DK43_01220

7. Enzyme N6-(Dihydrolipoyl)Lysine:Nad+ Oxidoreductase; Dihydrolipoyl Dehydrogenase (rxn31329_c), EC 1.8.1.4
   Dihydrolipoamide-E + NAD <=> Enzyme N6-(lipoyl)lysine + NADH + H+  (cytosol)
   Genes: sans:DK43_05535

8. 3-PGK (rxn38257_c), EC 2.7.2.3
   3-Phosphoglycerate + ATP <=> 1,3-Bisphospho-D-glycerate + ADP  (cytosol)
   Genes: sans:DK43_09170

9. 3-phosphoglyceraldehyde dehydrogenase (rxn38113_c), EC 1.2.1.12, 1.2.1.59
   NAD + Phosphate + Glyceraldehyde3-phosphate <=> NADH + H+ + 1,3-Bisphospho-D-glycerate  (cytosol)
   Genes: sang:SAIN_1627

10. 2-Phospho-D-glycerate 2,3-phosphomutase (rxn35234_c), EC 5.4.2.1, 5.4.2.11, 5.4.2.12
   3-Phosphoglycerate <=> 2-Phospho-D-glycerate  (cytosol)
   Genes: spei:EHW89_05395 or seqi:A6J79_07920 or strs:SSAL8618_05235 or fsm:CCS41_04070 or sans:DK43_03080 or sang:SAIN_1711

11. 14-3-2-protein (rxn37953_c), EC 4.2.1.11
   2-Phospho-D-glycerate <=> H2O + Phosphoenolpyruvate  (cytosol)
   Genes: sang:SAIN_0997

12. ATP:oxaloacetate carboxy-lyase (transphosphorylating) (rxn35519_c), EC 4.1.1.49
   ATP + Oxaloacetate <=> ADP + CO2 + Phosphoenolpyruvate  (cytosol)
   Genes: sans:DK43_07920

13. ATP:pyruvate 2-O-phosphotransferase (rxn35242_c), EC 2.7.1.40
   ADP + Phosphoenolpyruvate + H+ <=> ATP + Pyruvate  (cytosol)
   Genes: sang:SAIN_1139

14. pyruvate dehydrogenase E1 component alpha subunit (rxn31361_c), EC 1.2.4.1, 2.2.1.6, 4.1.1.1
   Pyruvate + TPP + H+ => 2-Hydroxyethyl-ThPP + CO2  (cytosol)
   Genes: sans:DK43_05520 or sans:DK43_05525 or sans:DK43_07095

15. 2-(alpha-Hydroxyethyl)thiamine diphosphate:lipoamide (rxn34254_c), EC 1.2.4.1
   Lipoamide + 2-Hydroxyethyl-ThPP <=> TPP + S-Acetyldihydrolipoamide  (cytosol)
   Genes: sans:DK43_05520 or sans:DK43_05525

16. DIHYDLIPACETRANS-RXN (rxn38077_c), EC 2.3.1.12
   Acetyl-CoA + Dihydrolipoamide <=> CoA + S-Acetyldihydrolipoamide  (cytosol)
   Genes: sans:DK43_05530

17. (S)-Lactate:NAD+ oxidoreductase (rxn34240_c), EC 1.1.1.27
   L-Lactate + NAD <=> NADH + Pyruvate + H+  (cytosol)
   Genes: sang:SAIN_0975 or sang:SAIN_1190

18. Phosphoglucomutase (rxn33867_c), EC 5.4.2.2, 5.4.2.5
   Glucose-1-phosphate <=> D-glucose-6-phosphate  (cytosol)
   Genes: sans:DK43_04230 or sanc:SANR_1220 or salx:SALLE_v1c03860

19. ALCOHOL-DEHYDROG-RXN (rxn38034_c), EC 1.1.1.1, 1.1.1.71
   Ethanol + NAD <=> NADH + H+ + Acetaldehyde  (cytosol)
   Genes: sans:DK43_09690 or srat:FY406_08510 or sans:DK43_09700

20. Alpha-D-Glucose-1-Phosphate Phosphohydrolase (rxn15095_c), EC 3.1.3.10
   H2O + Glucose-1-phosphate => Phosphate + ALPHA-D-GLUCOSE  (cytosol)
   Genes: soi:I872_10530

21. ATP:alpha-D-glucose 6-phosphotransferase (rxn38359_c), EC 2.7.1.1, 2.7.1.2
   ATP + ALPHA-D-GLUCOSE <=> ADP + H+ + 6-O-phosphonato-alpha-D-glucopyranose  (cytosol)
   Genes: sans:DK43_05065 or myl:C3E77_01360 or bce:BC0441 or sui:SSUJS14_0202 or rge:RGE_02550

22. RXN-6182 (rxn38399_c), EC 5.3.1.9
   6-O-phosphonato-alpha-D-glucopyranose <=> 6-O-phosphonato-beta-D-fructofuranose  (cytosol)
   Genes: sans:DK43_01220

23. 6-phosphofructokinase (rxn38004_c), EC 2.7.1.11
   ATP + 6-O-phosphonato-beta-D-fructofuranose <=> 1,6-di-O-phosphonato-beta-D-fructofuranose + ADP + H+  (cytosol)
   Genes: sans:DK43_04410

24. D-fructose 1,6-diphosphatase (rxn30665_c), EC 3.1.3.11
   H2O + 1,6-di-O-phosphonato-beta-D-fructofuranose <=> Phosphate + 6-O-phosphonato-beta-D-fructofuranose  (cytosol)
   Genes: sans:DK43_06390

25. 1,6-Diphosphofructose aldolase (rxn38097_c), EC 4.1.2.13
   1,6-di-O-phosphonato-beta-D-fructofuranose <=> Glycerone-phosphate + Glyceraldehyde3-phosphate  (cytosol)
   Genes: sang:SAIN_0315

26. Triosephosphate Isomerase (rxn33035_c), EC 5.3.1.1
   Glyceraldehyde3-phosphate <=> Glycerone-phosphate  (cytosol)
   Genes: sans:DK43_00165 or sans:DK43_03565